SRR9274845.asm1 (Gibbons-Lab/2021_microbiome_course_data): Terpenoid backbone biosynthesis
Organism: an organism or community that the file does not name
4 reactions and 3 genes.
The model file names no subsystems; reactions are grouped by the subsystem or pathway that their identifiers have in BiGG, VMH, KEGG or MetaCyc, so a group may be only a fragment of its pathway.

reaction | equation | compartment | EC | gene rule | PMID
Geranylgeranyltranstransferase | Geranylgeranyl diphosphate + Isopentenyl diphosphate -> All trans Pentaprenyl diphosphate + Diphosphate | cytosol | 2.5.1.81 | k141_112_65 or k141_27_30 | -
Trans pentaprenyltranstransferase | Isopentenyl diphosphate + All trans Pentaprenyl diphosphate -> All trans Hexaprenyl diphosphate + Diphosphate | cytosol | 2.5.1.- | k141_27_30 | -
MECDPDH4E | 2-C-methyl-D-erythritol 2,4-cyclodiphosphate + Reduced ferredoxin + H+ <-> Oxidized ferredoxin + 1-hydroxy-2-methyl-2-(E)-butenyl 4-diphosphate + H2O | cytosol | - | k141_82_53 | -
2C-methyl-D-erythritol 2,4 cyclodiphosphate dehydratase | 2-C-methyl-D-erythritol 2,4-cyclodiphosphate + NADPH -> 1-hydroxy-2-methyl-2-(E)-butenyl 4-diphosphate + H2O + NADP+ | cytosol | - | k141_82_53 | -